Generic genome-scale metabolic model of Homo sapiens (QuantitativeBiology/ai-hackathon-humangem): Inositol phosphate metabolism
Organism: Homo sapiens
93 reactions and 99 genes.

1. Phosphatidylinositol 4-Phosphate 3-Kinase, Endoplasmic Reticulum, EC 2.7.1.68
   1-phosphatidyl-1D-myo-inositol-4-phosphate + ATP -> 1-phosphatidyl-1D-myo-inositol-3,4-bisphosphate + ADP + H+  (endoplasmic reticulum)
   Genes: PIK3C2B
   Evidence: PMID 9830063

2. 5-Diphosphoinositol pentakisphosphate diphosphohydrolase, EC 2.7.4.21
   5-pp-inspP5 + H2O -> H+ + myo-inositol-hexakisphosphate + Pi  (nucleus)
   Genes: IP6K2 or PPIP5K2 or IP6K3 or PPIP5K1 or IP6K1

3. ATP:1D-myo-inositol-1,3,4,6-tetrakisphosphate 5-phosphotransferase, EC 2.7.1.151
   1D-myo-inositol-1,3,4,6-tetrakisphosphate + ATP -> 1D-myo-inositol-1,3,4,5,6-pentakisphosphate + ADP + H+  (nucleus)
   Genes: IPMK

4. inositol-hexakisphosphate 5-kinase, EC 2.7.4.21
   1D-myo-inositol-bisdiphosphate-tetrakisphosphate + 2 H2O -> 1D-myo-inositol-1,3,4,5,6-pentakisphosphate + H+ + Pi + PPi  (nucleus)
   Genes: IP6K2 or PPIP5K2 or IP6K3 or PPIP5K1 or IP6K1

5. phosphoinositide phospholipase C (PI pool), EC 3.1.4.11
   H2O + PI pool -> 1,2-diacylglycerol-LD-PI pool + H+ + inositol-1-phosphate  (cytosol)
   Genes: PLCB4 or PLCH1 or PLCD4 or PLCG1 or PLCB2 or PLCE1 or PLCZ1 or PLCH2 or PLCB3 or PLCD3 or PLCB1 or PLCD1 or PLCG2 or PLCXD2
   Evidence: PMID 11509606, 7356635

6. inositol-3-phosphate synthase (inositol-1-phosphate), EC 5.5.1.4
   inositol-1-phosphate -> glucose-6-phosphate  (cytosol)
   Genes: ISYNA1
   Evidence: PMID 12941308

7. 1D-myo-inositol-3-phosphate lyase (isomerizing), EC 5.5.1.4
   glucose-6-phosphate -> 1D-myo-inositol-3-phosphate  (cytosol)
   Genes: ISYNA1

8. 1D-myo-inositol 3-phosphate phosphohydrolase, EC 3.1.3.25
   1D-myo-inositol-3-phosphate + H2O -> inositol + Pi  (cytosol)
   Genes: IMPA1 or IMPA2

9. myo-Inositol:oxygen oxidoreductase, EC 1.13.99.1
   inositol + O2 -> glucuronate + H+ + H2O  (cytosol)
   Genes: MIOX
   Evidence: PMID 15504367, 2226462, 6822903

10. 1D-myo-inositol 1-phosphate phosphohydrolase, EC 3.1.3.25
   H2O + inositol-1-phosphate -> inositol + Pi  (cytosol)
   Genes: IMPA1 or IMPA2
   Evidence: PMID 1319157, 2829849, 2906139, 2999094

11. ATP:1-phosphatidyl-1D-myo-inositol 3-phosphotransferase, EC 2.7.1.137
   ATP + PI pool -> 1-phosphatidyl-1D-myo-inositol-3-phosphate + ADP + H+  (cytosol)
   Genes: PIK3C3

12. 1-Phosphatidyl-1D-myo-inositol 3-phosphate 3-phosphohydrolase, EC 3.1.3.64
   1-phosphatidyl-1D-myo-inositol-3-phosphate + H2O -> PI pool + Pi  (cytosol)
   Genes: MTMR12 or MTM1
   Evidence: PMID 7556092

13. ATP:1-Phosphatidyl-1D-myo-inositol 4-phosphotransferase, EC 2.7.1.67
   ATP + PI pool -> 1-phosphatidyl-1D-myo-inositol-4-phosphate + ADP + H+  (cytosol)
   Genes: PI4K2B or PI4KB or PI4K2A or PI4KA
   Evidence: PMID 7556092

14. ATP:1-Phosphatidyl-1D-myo-inositol 4-phosphotransferase, EC 3.1.3.-
   1-phosphatidyl-1D-myo-inositol-4-phosphate + H2O -> PI pool + Pi  (cytosol)
   Genes: MTMR1 or MTMR2 or MTMR8 or TNS2 or NT5DC3 or FIG4 or CTDSPL2 or PTPRQ or MTMR6 or INPPL1 or PMPCA or INPP5F or SACM1L
   Evidence: PMID 7556092

15. 1-phosphatidylinositol-4-phosphate 5-kinase (PI pool), EC 2.7.1.68
   ATP + PI pool -> 1-phosphatidyl-1D-myo-inositol-5-phosphate + ADP + H+  (cytosol)
   Genes: PIP5K1B or PIP5K1A or PIP5KL1 or PIP5K1C
   Evidence: PMID 9211928, 10231032, 11493657, 10358929

16. ATP:1-phosphatidyl-1D-myo-inositol-5-phosphate 4-phosphotransferase, EC 2.7.1.149
   1-phosphatidyl-1D-myo-inositol-5-phosphate + ATP -> ADP + H+ + phosphatidylinositol-4,5-bisphosphate  (cytosol)
   Genes: PIP4K2A or PIP4K2C or PIP4K2B
   Evidence: PMID 9356448, 7567999, 11756679, 9295334, 7567999, 11756679, 9356448, 7556092

17. Phosphatidyl-myo-inositol-4,5-bisphosphate 4-phosphohydrolase, EC 3.1.3.36
   H2O + phosphatidylinositol-4,5-bisphosphate -> 1-phosphatidyl-1D-myo-inositol-4-phosphate + Pi  (cytosol)
   Genes: SYNJ2 or OCRL or INPP5E or SYNJ1 or INPP5B

18. ATP:1-phosphatidyl-1D-myo-inositol-4-phosphate 3-phosphotransferase, EC 2.7.1.154
   1-phosphatidyl-1D-myo-inositol-4-phosphate + ATP -> 1-phosphatidyl-1D-myo-inositol-3,4-bisphosphate + ADP + H+  (cytosol)
   Genes: (PIK3C2A and PIK3C2B) or PIK3C2G or PIK3R5

19. 1-phosphatidyl-1D-myo-inositol-3,4-bisphosphate 4-phosphohydrolase, EC 3.1.3.66
   1-phosphatidyl-1D-myo-inositol-3,4-bisphosphate + H2O -> 1-phosphatidyl-1D-myo-inositol-3-phosphate + Pi  (cytosol)
   Genes: INPP4A or INPP4B

20. ATP:1-phosphatidyl-1D-myo-inositol-3-phosphate 5-phosphotransferase, EC 2.7.1.150
   1-phosphatidyl-1D-myo-inositol-3-phosphate + ATP -> 1-phosphatidyl-myo-inositol-3,5-bisphosphate + ADP + H+  (cytosol)
   Genes: PIKFYVE
   Evidence: PMID 9211928, 10231032, 11493657, 10358929

21. 1-phosphatidyl-myo-inositol-3,5-bisphosphate hydrolysis, EC 3.1.3.-
   1-phosphatidyl-myo-inositol-3,5-bisphosphate + H2O -> 1-phosphatidyl-1D-myo-inositol-3-phosphate + Pi  (cytosol)
   Genes: MTMR7 or MTMR1 or MTMR2 or MTMR8 or TNS2 or NT5DC3 or FIG4 or SGPP1 or CTDSPL2 or PTPRQ or MTMR6 or DUSP11 or MTMR14 or INPPL1 or PMPCA or INPP5F or ASB12 or PLPP6 or SACM1L or MDP1

22. 1-phosphatidylinositol-4-phosphate 5-kinase, EC 2.7.1.68
   1-phosphatidyl-1D-myo-inositol-3-phosphate + ATP -> 1-phosphatidyl-1D-myo-inositol-3,4-bisphosphate + ADP + H+  (cytosol)
   Genes: PIP5K1B or PIP5K1A or PIP5KL1 or PIP5K1C

23. 1-Phosphatidyl-1D-myo-inositol 3,4-bisphosphate 3-phosphohydrolase, EC 3.1.3.67
   1-phosphatidyl-1D-myo-inositol-3,4-bisphosphate + H2O -> 1-phosphatidyl-1D-myo-inositol-4-phosphate + Pi  (cytosol)
   Genes: TPTE2 or PTEN

24. ATP:1-phosphatidyl-1D-myo-inositol-4-phosphate 5-phosphotransferase, EC 2.7.1.68
   1-phosphatidyl-1D-myo-inositol-4-phosphate + ATP -> ADP + H+ + phosphatidylinositol-4,5-bisphosphate  (cytosol)
   Genes: PIP5K1B or PIP5K1A or PIP5KL1 or PIP5K1C

25. 1-phosphatidyl-1D-myo-inositol-4,5-bisphosphate 4-phosphohydrolase, EC 3.1.3.78
   H2O + phosphatidylinositol-4,5-bisphosphate -> 1-phosphatidyl-1D-myo-inositol-5-phosphate + Pi  (cytosol)
   Genes: PIP4P2 or PIP4P1

26. phosphatidylinositol-3,4,5-trisphosphate 3-phosphatase, EC 3.1.3.67
   1-phosphatidyl-1D-myo-inositol-5-phosphate + H2O -> PI pool + Pi  (cytosol)
   Genes: TPTE2 or PTEN
   Evidence: PMID 7556092, 9367831

27. phosphatidylinositol 3-kinase (1-phosphatidyl-1D-myo-inositol-5-phosphate), EC 2.7.1.137
   1-phosphatidyl-1D-myo-inositol-5-phosphate + ATP -> 1-phosphatidyl-myo-inositol-3,5-bisphosphate + ADP + H+  (cytosol)
   Genes: PIK3C3
   Evidence: PMID 9211928, 9043658, 11493657, 10358929

28. phosphatidylinositol 3-kinase (1-phosphatidyl-1D-myo-inositol-5-phosphate), EC 2.7.1.137
   1-phosphatidyl-1D-myo-inositol-5-phosphate + ATP -> ADP + H+ + phosphatidylinositol-3,5-bisphosphate  (cytosol)
   Genes: PIK3C3

29. phosphatidylinositol-3,5-bisphosphate hydrolysis, EC 3.1.3.-
   H2O + phosphatidylinositol-3,5-bisphosphate -> 1-phosphatidyl-1D-myo-inositol-5-phosphate + Pi  (cytosol)
   Genes: MTMR7 or PHPT1 or MTMR1 or MTMR2 or MTMR8 or TNS2 or NT5DC3 or FIG4 or NT5C or CTDSPL2 or PTPRQ or MTMR6 or MTMR14 or INPPL1 or PMPCA or INPP5F or NT5M or PLPP6 or SACM1L or MDP1
   Evidence: PMID 7556092

30. 1-phosphatidylinositol-4-phosphate 5-kinase, EC 2.7.1.68
   ATP + phosphatidylinositol-3,5-bisphosphate -> ADP + H+ + phosphatidylinositol-3,4,5-trisphosphate  (cytosol)
   Genes: PIP5K1A or PIP5KL1 or PIP5K1C
   Evidence: PMID 9211928, 10231032, 11493657, 10358929

31. Phosphatidylinositol-3,4,5-trisphosphate 3-phosphohydrolase, EC 3.1.3.67
   H2O + phosphatidylinositol-3,4,5-trisphosphate -> phosphatidylinositol-4,5-bisphosphate + Pi  (cytosol)
   Genes: TPTE2 or PTEN

32. ATP:1-phosphatidyl-1D-myo-inositol-4,5-bisphosphate 3-phosphotransferase, EC 2.7.1.153
   ATP + phosphatidylinositol-4,5-bisphosphate -> ADP + H+ + phosphatidylinositol-3,4,5-trisphosphate  (cytosol)
   Genes: (PIK3CA and PIK3R1) or PIK3CB or PIK3R2 or PIK3CG or PIK3R3 or PIK3R5 or PIK3CD

33. 1-phosphatidyl-1D-myo-inositol-3,4,5-trisphosphate 5-phosphohydrolase, EC 3.1.3.-
   H2O + phosphatidylinositol-3,4,5-trisphosphate -> 1-phosphatidyl-1D-myo-inositol-3,4-bisphosphate + Pi  (cytosol)
   Genes: MTMR7 or MTMR2 or MTMR8 or TNS2 or NT5DC3 or FIG4 or CTDSPL2 or PTPRQ or MTMR6 or INPPL1 or INPP5F or ASB12 or PLPP6 or SACM1L or MDP1
   Evidence: PMID 7556092

34. 1-phosphatidylinositol-4-phosphate 5-kinase, EC 2.7.1.68
   1-phosphatidyl-1D-myo-inositol-3,4-bisphosphate + ATP -> ADP + H+ + phosphatidylinositol-3,4,5-trisphosphate  (cytosol)
   Genes: PIP5K1B or PIP5K1A or PIP5KL1 or PIP5K1C
   Evidence: PMID 9211928, 10231032, 11493657, 10358929

35. phosphatidylinositol-3,4,5-trisphosphate 3-phosphatase, EC 3.1.3.67
   H2O + phosphatidylinositol-3,4,5-trisphosphate -> phosphatidylinositol-3,5-bisphosphate + Pi  (cytosol)
   Genes: TPTE2 or PTEN
   Evidence: PMID 7556092

36. 1-Phosphatidyl-1D-myo-inositol-4,5-bisphosphate inositoltrisphosphohydrolase, EC 3.1.4.11
   H2O + phosphatidylinositol-4,5-bisphosphate -> 1,2-diacylglycerol-LD-PI pool + D-myo-inositol-1,4,5-trisphosphate + H+  (cytosol)
   Genes: PLCB4 or PLCH1 or PLCD4 or PLCG1 or PLCB2 or PLCE1 or PLCZ1 or PLCH2 or PLCB3 or PLCD3 or PLCB1 or PLCD1 or PLCG2 or PLCXD2

37. D-myo-Inositol-1,4,5-trisphosphate 5-phosphohydrolase, EC 3.1.3.56
   D-myo-inositol-1,4,5-trisphosphate + H2O -> 1D-myo-inositol-1,4-bisphosphate + Pi  (cytosol)
   Genes: INPP5A or INPP5K or INPP5J

38. D-myo-Inositol-1,4-bisphosphate 1-phosphohydrolase, EC 3.1.3.57
   1D-myo-inositol-1,4-bisphosphate + H2O -> 1D-myo-inositol-4-phosphate + Pi  (cytosol)
   Genes: INPP1

39. 1D-myo-inositol 4-phosphate phosphohydrolase, EC 3.1.3.25
   1D-myo-inositol-4-phosphate + H2O -> inositol + Pi  (cytosol)
   Genes: IMPA1 or IMPA2

40. 1D-myo-inositol-1,4-bisphosphate hydrolysis
   1D-myo-inositol-1,4-bisphosphate + H2O -> inositol-1-phosphate + Pi  (cytosol)

41. ATP:1D-myo-inositol-1,4,5-trisphosphate 3-phosphotransferase, EC 2.7.1.127
   ATP + D-myo-inositol-1,4,5-trisphosphate -> 1D-myo-inositol-1,3,4,5-tetrakisphosphate + ADP + H+  (cytosol)
   Genes: ITPKC or ITPKA or ITPKB

42. D-myo-Inositol 1,3,4,5-tetrakisphosphate 3-phosphohydrolase, EC 3.1.3.62
   1D-myo-inositol-1,3,4,5-tetrakisphosphate + H2O -> D-myo-inositol-1,4,5-trisphosphate + Pi  (cytosol)
   Genes: MINPP1

43. ATP:1D-myo-inositol-1,4,5-trisphosphate 6-phosphotransferase, EC 2.7.1.151
   ATP + D-myo-inositol-1,4,5-trisphosphate -> 1D-myo-inositol-1,4,5,6-tetrakisphosphate + ADP + H+  (cytosol)
   Genes: IPMK

44. ATP:1D-myo-inositol-1,4,5,6-tetrakisphosphate 3-phosphotransferase, EC 2.7.1.151
   1D-myo-inositol-1,4,5,6-tetrakisphosphate + ATP -> 1D-myo-inositol-1,3,4,5,6-pentakisphosphate + ADP + H+  (cytosol)
   Genes: IPMK

45. ATP:1D-myo-inositol-3,4,5,6-tetrakisphosphate 1-phosphotransferase, EC 2.7.1.134
   1D-myo-inositol-1,3,4,5,6-pentakisphosphate + ADP + H+ <-> 1D-myo-inositol-3,4,5,6-tetrakisphosphate + ATP  (cytosol)
   Genes: ITPK1

46. ATP:1D-myo-inositol 1,3,4,5,6-pentakisphosphate 2-phosphotransferase, EC 2.7.1.158
   1D-myo-inositol-1,3,4,5,6-pentakisphosphate + ATP -> ADP + H+ + myo-inositol-hexakisphosphate  (cytosol)
   Genes: IPPK

47. ATP:1D-myo-inositol-hexakisphosphate 5-phosphotransferase, EC 2.7.4.21
   ATP + myo-inositol-hexakisphosphate -> 5-pp-inspP5 + ADP  (cytosol)
   Genes: IP6K2 or PPIP5K2 or IP6K3 or PPIP5K1 or IP6K1

48. 5-Diphosphoinositol pentakisphosphate diphosphohydrolase, EC 3.6.1.52
   5-pp-inspP5 + H2O -> H+ + myo-inositol-hexakisphosphate + Pi  (cytosol)
   Genes: NUDT10 or NUDT4 or NUDT11 or NUDT3

49. ATP:1D-myo-inositol-5-diphosphate-pentakisphosphate phosphotransferase, EC 2.7.4.24
   5-pp-inspP5 + ATP -> 1D-myo-inositol-bisdiphosphate-tetrakisphosphate + ADP  (cytosol)
   Genes: PPIP5K2 or PPIP5K1

50. inositol-hexakisphosphate 5-kinase, EC 2.7.4.21
   1D-myo-inositol-bisdiphosphate-tetrakisphosphate + 2 H2O -> 1D-myo-inositol-1,3,4,5,6-pentakisphosphate + H+ + Pi + PPi  (cytosol)
   Genes: IP6K2 or PPIP5K2 or IP6K3 or PPIP5K1 or IP6K1

51. inositol polyphosphate multikinase (1D-myo-inositol-1,3,4,5,6-pentakisphosphate), EC 2.7.1.-
   1D-myo-inositol-1,3,4,5,6-pentakisphosphate + H2O -> 1D-myo-inositol-1,4,5,6-tetrakisphosphate + Pi  (cytosol)
   Genes: IPMK

52. 1D-myo-inositol-1,4,5,6-tetrakisphosphate hydrolysis
   1D-myo-inositol-1,4,5,6-tetrakisphosphate + H2O -> D-myo-inositol-1,4,5-trisphosphate + Pi  (cytosol)

53. D-myo-Inositol 1,3,4,5-tetrakisphosphate 5-phosphohydrolase, EC 3.1.3.56, 3.1.3.86
   1D-myo-inositol-1,3,4,5-tetrakisphosphate + H2O -> 1D-myo-inositol-1,3,4-trisphosphate + Pi  (cytosol)
   Genes: INPP5A or INPP5K or INPP5D or INPP5J

54. ATP:1D-myo-inositol-1,3,4-trisphosphate 5-phosphotransferase, EC 2.7.1.159
   1D-myo-inositol-1,3,4-trisphosphate + ATP -> 1D-myo-inositol-1,3,4,5-tetrakisphosphate + ADP + H+  (cytosol)
   Genes: ITPK1

55. ATP:1D-myo-inositol-1,3,4-trisphosphate 6-phosphotransferase, EC 2.7.1.159
   1D-myo-inositol-1,3,4-trisphosphate + ATP -> 1D-myo-inositol-1,3,4,6-tetrakisphosphate + ADP + H+  (cytosol)
   Genes: ITPK1

56. ATP:1D-myo-inositol-1,3,4,6-tetrakisphosphate 5-phosphotransferase, EC 2.7.1.140
   1D-myo-inositol-1,3,4,6-tetrakisphosphate + ATP -> 1D-myo-inositol-1,3,4,5,6-pentakisphosphate + ADP + H+  (cytosol)
   Genes: IPMK

57. D-myo-Inositol 1,3,4-trisphosphate 1-phosphohydrolase, EC 3.1.3.57
   1D-myo-inositol-1,3,4-trisphosphate + H2O -> 1D-myo-inositol-3,4-bisphosphate + Pi  (cytosol)
   Genes: INPP1

58. D-myo-Inositol-3,4-bisphosphate 4-phosphohydrolase, EC 3.1.3.66
   1D-myo-inositol-3,4-bisphosphate + H2O -> 1D-myo-inositol-3-phosphate + Pi  (cytosol)
   Genes: INPP4A or INPP4B

59. 1D-myo-inositol-1,3,4-trisphosphate hydrolysis
   1D-myo-inositol-1,3,4-trisphosphate + H2O -> inositol-1,3-bisphosphate + Pi  (cytosol)

60. D-myo-Inositol-1,3-bisphosphate 3-phosphohydrolase, EC 3.1.3.64
   H2O + inositol-1,3-bisphosphate -> inositol-1-phosphate + Pi  (cytosol)
   Genes: MTM1

61. phosphoinositide phospholipase C (1-phosphatidyl-1D-myo-inositol-4-phosphate), EC 3.1.4.11
   1-phosphatidyl-1D-myo-inositol-4-phosphate + H2O -> 1,2-diacylglycerol-LD-PI pool + 1D-myo-inositol-1,4-bisphosphate + H+  (cytosol)
   Genes: PLCB4 or PLCH1 or PLCD4 or PLCG1 or PLCB2 or PLCE1 or PLCZ1 or PLCH2 or PLCB3 or PLCD3 or PLCB1 or PLCD1 or PLCG2 or PLCXD2

62. 1-phosphatidylinositol-4-phosphate 5-kinase, EC 2.7.1.68
   1-phosphatidyl-1D-myo-inositol-3-phosphate + ATP -> ADP + H+ + phosphatidylinositol-3,5-bisphosphate  (cytosol)
   Genes: PIP5K1B or PIP5K1A or PIP5KL1 or PIP5K1C

63. 1-phosphatidylinositol-4-phosphate 5-kinase (PI pool), EC 2.7.1.68
   ATP + PI pool -> 1-phosphatidyl-1D-myo-inositol-5-phosphate + ADP + H+  (Golgi apparatus)
   Genes: PIP5K1B or PIP5K1A or PIP5KL1 or PIP5K1C
   Evidence: PMID 9211928, 10231032, 11493657, 10358929

64. phosphatidylinositol-3,4,5-trisphosphate 3-phosphatase, EC 3.1.3.67
   1-phosphatidyl-1D-myo-inositol-5-phosphate + H2O -> PI pool + Pi  (Golgi apparatus)
   Genes: TPTE2 or PTEN
   Evidence: PMID 7556092, 9367831

65. phosphatidylinositol 3-kinase (1-phosphatidyl-1D-myo-inositol-5-phosphate), EC 2.7.1.137
   1-phosphatidyl-1D-myo-inositol-5-phosphate + ATP -> 1-phosphatidyl-myo-inositol-3,5-bisphosphate + ADP + H+  (Golgi apparatus)
   Genes: PIK3C3
   Evidence: PMID 9211928, 9043658, 11493657, 10358929

66. 1-phosphatidylinositol-4-phosphate 5-kinase (PI pool), EC 2.7.1.68
   ATP + PI pool -> 1-phosphatidyl-1D-myo-inositol-5-phosphate + ADP + H+  (endoplasmic reticulum)
   Genes: PIP5K1B or PIP5K1A or PIP5KL1 or PIP5K1C
   Evidence: PMID 9211928, 10231032, 11493657, 10358929

67. phosphatidylinositol-3,4,5-trisphosphate 3-phosphatase, EC 3.1.3.67
   1-phosphatidyl-1D-myo-inositol-5-phosphate + H2O -> PI pool + Pi  (endoplasmic reticulum)
   Genes: TPTE2 or PTEN
   Evidence: PMID 7556092, 9367831

68. ATP:1-phosphatidyl-1D-myo-inositol 3-phosphotransferase, EC 2.7.1.154
   ATP + PI pool -> 1-phosphatidyl-1D-myo-inositol-3-phosphate + ADP + H+  (endoplasmic reticulum)
   Genes: (PIK3C2A and PIK3C2B) or PIK3C2G

69. phosphatidylinositol 3-kinase (1-phosphatidyl-1D-myo-inositol-5-phosphate), EC 2.7.1.137
   1-phosphatidyl-1D-myo-inositol-5-phosphate + ATP -> 1-phosphatidyl-myo-inositol-3,5-bisphosphate + ADP + H+  (endoplasmic reticulum)
   Genes: PIK3C3
   Evidence: PMID 9211928, 9043658, 11493657, 10358929

70. phosphatidylinositol-4-phosphate 3-kinase, EC 2.7.1.154
   1-phosphatidyl-1D-myo-inositol-5-phosphate + ATP -> ADP + H+ + phosphatidylinositol-3,5-bisphosphate  (endoplasmic reticulum)
   Genes: (PIK3C2A and PIK3C2B) or PIK3C2G

71. inositol polyphosphate multikinase (1D-myo-inositol-1,3,4,5-tetrakisphosphate), EC 2.7.1.151
   1D-myo-inositol-1,3,4,5-tetrakisphosphate + ATP -> 1D-myo-inositol-1,3,4,5,6-pentakisphosphate + ADP + H+  (nucleus)
   Genes: IPMK

72. ATP:1D-myo-inositol-1,4,5,6-tetrakisphosphate 3-phosphotransferase, EC 2.7.1.151
   1D-myo-inositol-1,4,5,6-tetrakisphosphate + ATP -> 1D-myo-inositol-1,3,4,5,6-pentakisphosphate + ADP + H+  (nucleus)
   Genes: IPMK

73. ATP:1D-myo-inositol-1,4,5-trisphosphate 6-phosphotransferase, EC 2.7.1.151
   ATP + D-myo-inositol-1,4,5-trisphosphate -> 1D-myo-inositol-1,4,5,6-tetrakisphosphate + ADP + H+  (nucleus)
   Genes: IPMK

74. ATP:1D-myo-inositol-1,4,5-trisphosphate 3-phosphotransferase, EC 2.7.1.151
   ATP + D-myo-inositol-1,4,5-trisphosphate -> 1D-myo-inositol-1,3,4,5-tetrakisphosphate + ADP + H+  (nucleus)
   Genes: IPMK

75. Phosphatidylinositol-3,4,5-trisphosphate 3-phosphohydrolase, EC 3.1.3.67
   H2O + phosphatidylinositol-3,4,5-trisphosphate -> phosphatidylinositol-4,5-bisphosphate + Pi  (nucleus)
   Genes: PTEN

76. ATP:1-phosphatidyl-1D-myo-inositol-4,5-bisphosphate 3-phosphotransferase, EC 2.7.1.153
   ATP + phosphatidylinositol-4,5-bisphosphate -> ADP + H+ + phosphatidylinositol-3,4,5-trisphosphate  (nucleus)
   Genes: PIK3CB or PIK3CG or PIK3CA or PIK3CD

77. 1-phosphatidyl-1D-myo-inositol-3,4,5-trisphosphate 5-phosphohydrolase, EC 3.1.3.36, 3.1.3.86
   H2O + phosphatidylinositol-3,4,5-trisphosphate -> 1-phosphatidyl-1D-myo-inositol-3,4-bisphosphate + Pi  (nucleus)
   Genes: INPPL1 or INPP5D

78. 1-Phosphatidyl-1D-myo-inositol 3,4-bisphosphate 3-phosphohydrolase, EC 3.1.3.64
   1-phosphatidyl-1D-myo-inositol-3,4-bisphosphate + H2O -> 1-phosphatidyl-1D-myo-inositol-4-phosphate + Pi  (nucleus)
   Genes: MTM1

79. ATP:1-phosphatidyl-1D-myo-inositol-4-phosphate 3-phosphotransferase, EC 2.7.1.154
   1-phosphatidyl-1D-myo-inositol-4-phosphate + ATP -> 1-phosphatidyl-1D-myo-inositol-3,4-bisphosphate + ADP + H+  (nucleus)
   Genes: (PIK3C2A and PIK3C2B) or PIK3C2G

80. 1-phosphatidyl-1D-myo-inositol-3,4-bisphosphate 4-phosphohydrolase, EC 3.1.3.66
   1-phosphatidyl-1D-myo-inositol-3,4-bisphosphate + H2O -> 1-phosphatidyl-1D-myo-inositol-3-phosphate + Pi  (nucleus)
   Genes: INPP4A or INPP4B

81. 1-Phosphatidyl-1D-myo-inositol 3-phosphate 3-phosphohydrolase, EC 3.1.3.64, 3.1.3.67
   1-phosphatidyl-1D-myo-inositol-3-phosphate + H2O -> PI pool + Pi  (nucleus)
   Genes: MTM1

82. ATP:1-phosphatidyl-1D-myo-inositol 3-phosphotransferase, EC 2.7.1.137
   ATP + PI pool -> 1-phosphatidyl-1D-myo-inositol-3-phosphate + ADP + H+  (nucleus)
   Genes: PIK3C3

83. 1-phosphatidyl-1D-myo-inositol-3-phosphate phosphorylation, EC 2.7.1.68
   1-phosphatidyl-1D-myo-inositol-3-phosphate + ATP -> 1-phosphatidyl-1D-myo-inositol-3,4-bisphosphate + ADP + H+  (nucleus)
   Genes: PIP5K1B or PIP5K1A or PIP5KL1 or PIP5K1C

84. 1-phosphatidyl-1D-myo-inositol-3,4-bisphosphate phosphorylation, EC 2.7.1.68
   1-phosphatidyl-1D-myo-inositol-3,4-bisphosphate + ATP -> ADP + H+ + phosphatidylinositol-3,4,5-trisphosphate  (nucleus)
   Genes: PIP5K1B or PIP5K1A or PIP5KL1

85. ATP:1-Phosphatidyl-1D-myo-inositol 4-phosphotransferase, EC 2.7.1.67
   ATP + PI pool -> 1-phosphatidyl-1D-myo-inositol-4-phosphate + ADP + H+  (nucleus)
   Genes: PI4K2B or PI4KB or PI4K2A or PI4KA

86. ATP:1-Phosphatidyl-1D-myo-inositol 4-phosphotransferase
   1-phosphatidyl-1D-myo-inositol-4-phosphate + H2O -> PI pool + Pi  (nucleus)

87. PI pool phosphorylation, EC 2.7.1.68
   ATP + PI pool -> 1-phosphatidyl-1D-myo-inositol-5-phosphate + ADP + H+  (nucleus)
   Genes: PIP5K1B or PIP5K1A or PIP5KL1 or PIP5K1C

88. ATP:1-phosphatidyl-1D-myo-inositol-5-phosphate 4-phosphotransferase, EC 2.7.1.149
   1-phosphatidyl-1D-myo-inositol-5-phosphate + ATP -> ADP + H+ + phosphatidylinositol-4,5-bisphosphate  (nucleus)
   Genes: PIP4K2A or PIP4K2C or PIP4K2B

89. Phosphatidyl-myo-inositol-4,5-bisphosphate 4-phosphohydrolase, EC 3.1.3.36
   H2O + phosphatidylinositol-4,5-bisphosphate -> 1-phosphatidyl-1D-myo-inositol-4-phosphate + Pi  (nucleus)
   Genes: SYNJ2 or OCRL or INPP5E or SYNJ1 or INPP5B

90. ATP:1-phosphatidyl-1D-myo-inositol-4-phosphate 5-phosphotransferase, EC 2.7.1.68
   1-phosphatidyl-1D-myo-inositol-4-phosphate + ATP -> ADP + H+ + phosphatidylinositol-4,5-bisphosphate  (nucleus)
   Genes: PIP5K1B or PIP5K1A or PIP5KL1 or PIP5K1C

91. 1-Phosphatidyl-1D-myo-inositol-4,5-bisphosphate inositoltrisphosphohydrolase, EC 3.1.4.11
   H2O + phosphatidylinositol-4,5-bisphosphate -> 1,2-diacylglycerol-LD-PI pool + D-myo-inositol-1,4,5-trisphosphate + H+  (nucleus)
   Genes: PLCB4 or PLCD4 or PLCG1 or PLCB2 or PLCE1 or PLCZ1 or PLCB3 or PLCD3 or PLCB1 or PLCD1 or PLCG2

92. phospholipase C beta (1-phosphatidyl-1D-myo-inositol-4-phosphate), EC 3.1.4.11
   1-phosphatidyl-1D-myo-inositol-4-phosphate + H2O -> 1,2-diacylglycerol-LD-PI pool + 1D-myo-inositol-1,4-bisphosphate + H+  (nucleus)
   Genes: PLCB1

93. phospholipase C beta (PI pool), EC 3.1.4.11
   H2O + PI pool -> 1,2-diacylglycerol-LD-PI pool + H+ + inositol-1-phosphate  (nucleus)
   Genes: PLCB1

Genes: PLCB4, PLCH1, PLCD4, PLCG1, PLCB2, PLCE1, PLCZ1, PLCH2, PLCB3, PLCD3, PLCB1, PLCD1, PLCG2, PLCXD2, PIK3C2B, ISYNA1, MIOX, IMPA1, IMPA2, PIK3C3, MTMR12, MTM1, PIKFYVE, MTMR7, MTMR1, MTMR2, MTMR8, TNS2, NT5DC3, FIG4, SGPP1, CTDSPL2, PTPRQ, MTMR6, DUSP11, MTMR14, INPPL1, PMPCA, INPP5F, ASB12, PLPP6, SACM1L, MDP1, PI4K2B, PI4KB, PI4K2A, PI4KA, PIK3C2A, PIK3C2G, PIK3R5, INPP4A, INPP4B, TPTE2, PTEN, PIP5K1B, PIP5K1A, PIP5KL1, PIP5K1C, SYNJ2, OCRL, INPP5E, SYNJ1, INPP5B, PIP4P2, PIP4P1, PIP4K2A, PIP4K2C, PIP4K2B, PIK3CA, PIK3R1, PIK3CB, PIK3R2, PIK3CG, PIK3R3, PIK3CD, INPP5A, INPP5K, INPP5J, INPP1, ITPKC, ITPKA, ITPKB, MINPP1, INPP5D, ITPK1, IPMK, IPPK, PHPT1, NT5C, NT5M, IP6K2, PPIP5K2, IP6K3, PPIP5K1, IP6K1, NUDT10, NUDT4, NUDT11, NUDT3